Glycerophospholipid metabolism in Staphylococcus aureus subsp aureus 21305 (part 2 of 2)
Subsystem of AGORA2 Staphylococcus aureus subsp aureus 21305, a genome-scale metabolic model of Staphylococcus aureus subsp aureus 21305, version 2.01. It holds 160 reactions and 21 genes.

82. isotetradecanoyl-CDPdiacylglycerolsn-glycerol-3-phosphate 3-phosphatidyltransferase, EC 2.7.8.5
   CDP-1,2-diisotetradecanoylglycerol (12-methyl-tridecanoyl, iso-C14) + Glycerol 3-phosphate -> CMP + H+ + Phosphatidylglycerophosphate (12-methyltridecanoyl, iso-C14)  (cytosol)
   Genes: SA21305_RS14500
   MetaNetX MNXR28718

83. isopentadecanoyl-glycerol-3-phosphate O-acyltransferase, EC 2.3.1.15
   Glycerol 3-phosphate + H+ + fa3coa,Iso-C15:0 CoA Isopentadecanoyl-CoA -> 1-isopentadecanoyl-sn-glycerol 3-phosphate (13-methyl-tetradecanoyl, iso-C15) + CoA  (cytosol)
   Genes: SA21305_RS14780 and SA21305_RS16740
   MetaNetX MNXR28665

84. isopentadecanoyl-1-acylglycerol-3-phosphate O-acyltransferase, EC 2.3.1.51
   1-isopentadecanoyl-sn-glycerol 3-phosphate (13-methyl-tetradecanoyl, iso-C15) + fa3coa,Iso-C15:0 CoA Isopentadecanoyl-CoA -> CoA + H+ + 1,2-diisopentadecanoyl-sn-glycerol 3-phosphate (13-methyl-tetradecanoyl, iso-C15)  (cytosol)
   Genes: SA21305_RS10650
   MetaNetX MNXR28674

85. isopentadecanoyl-phosphatidate cytidylyltransferase, EC 2.7.7.41
   CTP + H+ + 1,2-diisopentadecanoyl-sn-glycerol 3-phosphate (13-methyl-tetradecanoyl, iso-C15) -> CDP-1,2-diisopentadecanoylglycerol (13-methyl-tetradecanoyl, iso-C15) + Diphosphate  (cytosol)
   Genes: SA21305_RS14610
   MetaNetX MNXR80504

86. isopentadecanoyl-CDPdiacylglycerolsn-glycerol-3-phosphate 3-phosphatidyltransferase, EC 2.7.8.5
   CDP-1,2-diisopentadecanoylglycerol (13-methyl-tetradecanoyl, iso-C15) + Glycerol 3-phosphate -> CMP + H+ + Phosphatidylglycerophosphate (13-methyltetradecanoyl, iso-C15)  (cytosol)
   Genes: SA21305_RS14500
   MetaNetX MNXR28719

87. isohexadecanoyl-glycerol-3-phosphate O-acyltransferase, EC 2.3.1.15
   Glycerol 3-phosphate + H+ + fa6coa,Iso-C16:0 CoA Isohexadecanoyl-CoA -> 1-isohexadecanoyl-sn-glycerol 3-phosphate (14-methyl-pentadecanoyl, iso-C16) + CoA  (cytosol)
   Genes: SA21305_RS16740 and SA21305_RS14780
   MetaNetX MNXR28667

88. isohexadecanoyl-1-acylglycerol-3-phosphate O-acyltransferase, EC 2.3.1.51
   1-isohexadecanoyl-sn-glycerol 3-phosphate (14-methyl-pentadecanoyl, iso-C16) + fa6coa,Iso-C16:0 CoA Isohexadecanoyl-CoA -> CoA + H+ + 1,2-diisohexadecanoyl-sn-glycerol 3-phosphate (14-methyl-pentadecanoyl, iso-C16)  (cytosol)
   Genes: SA21305_RS10650
   MetaNetX MNXR28676

89. isohexadecanoyl-phosphatidate cytidylyltransferase, EC 2.7.7.41
   CTP + H+ + 1,2-diisohexadecanoyl-sn-glycerol 3-phosphate (14-methyl-pentadecanoyl, iso-C16) -> CDP-1,2-diisohexadecanoylglycerol (14-methyl-pentadecanoyl, iso-C16) + Diphosphate  (cytosol)
   Genes: SA21305_RS14610
   MetaNetX MNXR80506

90. isohexadecanoyl-CDPdiacylglycerolsn-glycerol-3-phosphate 3-phosphatidyltransferase, EC 2.7.8.5
   CDP-1,2-diisohexadecanoylglycerol (14-methyl-pentadecanoyl, iso-C16) + Glycerol 3-phosphate -> CMP + H+ + Phosphatidylglycerophosphate (14-methylpentadecanoyl, iso-C16)  (cytosol)
   Genes: SA21305_RS14500
   MetaNetX MNXR28721

91. isoheptadecanoyl-glycerol-3-phosphate O-acyltransferase, EC 2.3.1.15
   Glycerol 3-phosphate + fa11coa, Iso-C17:0 CoA Isoheptadecanoyl-CoA -> 1-isoheptadecanoyl-sn-glycerol 3-phosphate (15-methyl-hexadecanoyl, iso-C17) + CoA  (cytosol)
   Genes: SA21305_RS16740 and SA21305_RS14780
   MetaNetX MNXR28662

92. isoheptadecanoyl-1-acylglycerol-3-phosphate O-acyltransferase, EC 2.3.1.51
   1-isoheptadecanoyl-sn-glycerol 3-phosphate (15-methyl-hexadecanoyl, iso-C17) + fa11coa, Iso-C17:0 CoA Isoheptadecanoyl-CoA -> CoA + 1,2-diisoheptadecanoyl-sn-glycerol 3-phosphate (15-methyl-hexadecanoyl, iso-C17)  (cytosol)
   Genes: SA21305_RS10650
   MetaNetX MNXR28672

93. isoheptadecanoyl-phosphatidate cytidylyltransferase, EC 2.7.7.41
   CTP + H+ + 1,2-diisoheptadecanoyl-sn-glycerol 3-phosphate (15-methyl-hexadecanoyl, iso-C17) -> CDP-1,2-diisoheptadecanoylglycerol (15-methyl-hexadecanoyl, iso-C17) + Diphosphate  (cytosol)
   Genes: SA21305_RS14610
   MetaNetX MNXR80501

94. isoheptadecanoyl-CDPdiacylglycerolsn-glycerol-3-phosphate 3-phosphatidyltransferase, EC 2.7.8.5
   CDP-1,2-diisoheptadecanoylglycerol (15-methyl-hexadecanoyl, iso-C17) + Glycerol 3-phosphate -> CMP + H+ + Phosphatidylglycerophosphate (15-methyl-hexadecanoyl, iso-C17)  (cytosol)
   Genes: SA21305_RS14500
   MetaNetX MNXR28716

95. isoheptadecanoyl-Phosphatidylglycerophosphate phosphohydrolase, EC 3.1.3.27
   H2O + Phosphatidylglycerophosphate (15-methyl-hexadecanoyl, iso-C17) -> Phosphatidylglycerol (15-methyl-hexadecanoyl, iso-C17) + phosphate  (cytosol)
   MetaNetX MNXR28722

96. isoheptadecanoyl-CDPdiacylglycerol-serine O-phosphatidyltransferase, EC 2.7.8.8
   CDP-1,2-diisoheptadecanoylglycerol (15-methyl-hexadecanoyl, iso-C17) + L-serine -> CMP + H+ + Phosphatidylserine (15-methyl-hexadecanoyl, iso-C17)  (cytosol)
   MetaNetX MNXR28683

97. isoheptadecanoyl-phosphatidylserine decarboxylase, EC 4.1.1.65
   H+ + Phosphatidylserine (15-methyl-hexadecanoyl, iso-C17) -> CO2 + Phosphatidylethanolamine (15-methyl-hexadecanoyl, iso-C17)  (cytosol)
   MetaNetX MNXR28689

98. isoheptadecanoyl-phosphatidic acid phosphatase, EC 3.1.3.4
   H2O + 1,2-diisoheptadecanoyl-sn-glycerol 3-phosphate (15-methyl-hexadecanoyl, iso-C17) -> 1,2-Diisoheptadecanoyl-sn-glycerol + phosphate  (cytosol)
   MetaNetX MNXR28695

99. isoheptadecanoyl-Diacylglycerol kinase, EC 2.7.1.107
   1,2-Diisoheptadecanoyl-sn-glycerol + ATP -> ADP + H+ + 1,2-diisoheptadecanoyl-sn-glycerol 3-phosphate (15-methyl-hexadecanoyl, iso-C17)  (cytosol)
   Genes: SA21305_RS15995
   MetaNetX MNXR28710

100. glycerol-3-phosphate cytidylyltransferase, EC 2.7.7.39
   CTP + Glycerol 3-phosphate + H+ -> CDPglycerol + Diphosphate  (cytosol)
   Genes: SA21305_RS08930
   MetaNetX MNXR99874

101. Glycerol-3-Phosphate Dehydrogenase (NAD), EC 1.1.1.94
   Glycerol 3-phosphate + NAD+ <-> Dihydroxyacetone phosphate + H+ + NADH  (cytosol)
   Genes: SA21305_RS15160
   MetaNetX MNXR2438

102. Alkaline Phosphatase, EC 3.1.3.1
   Dihydroxyacetone phosphate + H2O -> glycerone + phosphate  (cytosol)
   Genes: SA21305_RS05310
   MetaNetX MNXR662

103. glycerol-3-phosphate dehydrogenase (NADP), EC 1.1.1.94
   Glycerol 3-phosphate + NADP+ -> Dihydroxyacetone phosphate + H+ + NADPH  (cytosol)
   Genes: SA21305_RS15160
   Rhea 11099; KEGG R00844; MetaNetX MNXR99877

104. glycerol-3-phosphate dehydrogenase (ubiquinone-8), EC 1.1.99.5
   Glycerol 3-phosphate + Ubiquinone-8 -> Dihydroxyacetone phosphate + Ubiquinol-8  (cytosol)
   Genes: SA21305_RS16440
   MetaNetX MNXR69074

105. glycerol-3-phosphate dehydrogenase (menaquinone-8), EC 1.1.99.5
   Glycerol 3-phosphate + Menaquinone 8 -> Dihydroxyacetone phosphate + Menaquinol 8  (cytosol)
   Genes: SA21305_RS16440
   MetaNetX MNXR26706

106. glycerol-3-phosphate dehydrogenase (demethylmenaquinone-8), EC 1.1.99.5
   2-Demethylmenaquinone 8 + Glycerol 3-phosphate -> 2-Demethylmenaquinol 8 + Dihydroxyacetone phosphate  (cytosol)
   Genes: SA21305_RS16440
   MetaNetX MNXR69075

107. glycerol 3 phosphate dehydrogenase FAD irreversible
   FAD + Glycerol 3-phosphate -> Dihydroxyacetone phosphate + FADH2  (cytosol)
   Genes: SA21305_RS16440

108. Phosphatidylserine syntase (n-C18:0), EC 2.7.8.8
   CDP-1,2-dioctadecanoylglycerol + L-serine -> CMP + H+ + phosphatidylserine (dioctadecanoyl, n-C18:0)  (cytosol)
   MetaNetX MNXR69817

109. Phosphatidylserine decarboxylase (n-C18:0), EC 4.1.1.65
   H+ + phosphatidylserine (dioctadecanoyl, n-C18:0) -> CO2 + phosphatidylethanolamine (dioctadecanoyl, n-C18:0)  (cytosol)
   MetaNetX MNXR69806

110. anteisopentadecanoyl-UDP-glucosyltransferase (monoglucosyl)
   1,2-Dianteisopentadecanoyl-sn-glycerol + UDPglucose <-> H+ + Monoglucosyl-1,2 dianteisopentadecanoylglycerol + UDP  (cytosol)
   Genes: SA21305_RS03775
   MetaNetX MNXR80532

111. anteisopentadecanoyl-UDP-glucosyltransferase (diglucosyl)
   Monoglucosyl-1,2 dianteisopentadecanoylglycerol + UDPglucose <-> Diglucosyl-1,2 dianteisopentadecanoylglycerol + H+ + UDP  (cytosol)
   Genes: SA21305_RS03775
   MetaNetX MNXR80523

112. 6-carboxyhexanoate-CoA ligase, EC 6.2.1.14
   ATP + CoA + Pimelate -> AMP + Pimeloyl-CoA + Diphosphate  (cytosol)
   MetaNetX MNXR1141

113. diacylglycerol kinase (n-C12:0), EC 2.7.1.107
   1,2-Diacyl-sn-glycerol (didodecanoyl, n-C12:0) + ATP -> ADP + H+ + 1,2-didodecanoyl-sn-glycerol 3-phosphate  (cytosol)
   Genes: SA21305_RS15995
   MetaNetX MNXR94179

114. diacylglycerol kinase (n-C14:0), EC 2.7.1.107
   1,2-Diacyl-sn-glycerol (ditetradecanoyl, n-C14:0) + ATP -> ADP + H+ + 1,2-ditetradecanoyl-sn-glycerol 3-phosphate  (cytosol)
   Genes: SA21305_RS15995
   MetaNetX MNXR94180

115. diacylglycerol kinase (n-C14:1), EC 2.7.1.107
   1,2-Diacyl-sn-glycerol (ditetradec-7-enoyl, n-C14:1) + ATP -> ADP + H+ + 1,2-ditetradec-7-enoyl-sn-glycerol 3-phosphate  (cytosol)
   Genes: SA21305_RS15995
   MetaNetX MNXR94181

116. diacylglycerol kinase (n-C16:0), EC 2.7.1.107
   1,2-Diacyl-sn-glycerol (dihexadecanoyl, n-C16:0) + ATP -> ADP + H+ + 1,2-dihexadecanoyl-sn-glycerol 3-phosphate  (cytosol)
   Genes: SA21305_RS15995
   MetaNetX MNXR82117

117. diacylglycerol kinase (n-C16:1), EC 2.7.1.107
   1,2-Diacyl-sn-glycerol (dihexadec-9-enoyl, n-C16:1) + ATP -> ADP + H+ + 1,2-dihexadec-9-enoyl-sn-glycerol 3-phosphate  (cytosol)
   Genes: SA21305_RS15995
   MetaNetX MNXR94182

118. diacylglycerol kinase (n-C18:1), EC 2.7.1.107
   1,2-Diacyl-sn-glycerol (dioctadec-11-enoyl, n-C18:1) + ATP -> ADP + H+ + 1,2-dioctadec-11-enoyl-sn-glycerol 3-phosphate  (cytosol)
   Genes: SA21305_RS15995
   MetaNetX MNXR94184

119. Glycerophosphodiester Phosphodiesterase (Glycerophosphocholine), EC 3.1.4.2, 3.1.4.46
   sn-Glycero-3-phosphocholine + H2O -> Choline + Glycerol 3-phosphate + H+  (cytosol)
   Genes: SA21305_RS09525 or (SA21305_RS04080 or SA21305_RS07055 or SA21305_RS10615)
   Rhea 16064; KEGG R01030; MetaNetX MNXR100410

120. anteisopentadecanoyl-Diacylglycerol kinase, EC 2.7.1.107
   1,2-Dianteisopentadecanoyl-sn-glycerol + ATP -> ADP + H+ + 1,2-dianteisopentadecanoyl-sn-glycerol 3-phosphate (12-methyl-tetradecanoyl, anteiso-C15)  (cytosol)
   Genes: SA21305_RS15995
   MetaNetX MNXR28714

121. isohexadecanoyl-Diacylglycerol kinase, EC 2.7.1.107
   1,2-Diisohexadecanoyl-sn-glycerol + ATP -> ADP + H+ + 1,2-diisohexadecanoyl-sn-glycerol 3-phosphate (14-methyl-pentadecanoyl, iso-C16)  (cytosol)
   Genes: SA21305_RS15995
   MetaNetX MNXR28715

122. isopentadecanoyl-Diacylglycerol kinase, EC 2.7.1.107
   1,2-Diisopentadecanoyl-sn-glycerol + ATP -> ADP + H+ + 1,2-diisopentadecanoyl-sn-glycerol 3-phosphate (13-methyl-tetradecanoyl, iso-C15)  (cytosol)
   Genes: SA21305_RS15995
   MetaNetX MNXR28713

123. isotetradecanoyl-Diacylglycerol kinase, EC 2.7.1.107
   1,2-Diisotetradecanoyl-sn-glycerol + ATP -> ADP + H+ + 1,2-diisotetradecanoyl-sn-glycerol 3-phosphate (12-methyl-tridecanoyl, iso-C14)  (cytosol)
   Genes: SA21305_RS15995
   MetaNetX MNXR28712

124. Lysophospholipase L1 (2-acylglycerophosphoethanolamine, n-C12:0), EC 3.1.1.5
   1-Acyl-sn-glycero-3-phosphoethanolamine (n-C12:0) + H2O -> laurate + sn-Glycero-3-phosphoethanolamine + H+  (cytosol)
   Genes: SA21305_RS10030 or SA21305_RS16445
   MetaNetX MNXR94194

125. Glycerophosphodiester phosphodiesterase (Glycerophosphoethanolamine), EC 3.1.4.46
   sn-Glycero-3-phosphoethanolamine + H2O -> Ethanolamine + Glycerol 3-phosphate + H+  (cytosol)
   Genes: SA21305_RS09525 or (SA21305_RS04080 or SA21305_RS10615 or SA21305_RS07055)
   MetaNetX MNXR2803

126. Lysophospholipase L1 (2-acylglycerophosphoethanolamine, n-C14:0), EC 3.1.1.5
   1-Acyl-sn-glycero-3-phosphoethanolamine (n-C14:0) + H2O -> sn-Glycero-3-phosphoethanolamine + H+ + tetradecanoate (n-C14:0)  (cytosol)
   Genes: SA21305_RS10030 or SA21305_RS16445
   MetaNetX MNXR3277

127. Lysophospholipase L1 (2-acylglycerophosphoethanolamine, n-C14:1), EC 3.1.1.5
   1-Acyl-sn-glycero-3-phosphoethanolamine (n-C14:1) + H2O -> sn-Glycero-3-phosphoethanolamine + H+ + tetradecenoate (n-C14:1)  (cytosol)
   Genes: SA21305_RS10030 or SA21305_RS16445
   MetaNetX MNXR94195

128. Lysophospholipase L1 (2-acylglycerophosphoethanolamine, n-C16:0), EC 3.1.1.5
   1-Acyl-sn-glycero-3-phosphoethanolamine (n-C16:0) + H2O -> sn-Glycero-3-phosphoethanolamine + H+ + Hexadecanoate (n-C16:0)  (cytosol)
   Genes: SA21305_RS10030 or SA21305_RS16445
   MetaNetX MNXR3279

129. Lysophospholipase L1 (2-acylglycerophosphoethanolamine, n-C16:1), EC 3.1.1.5
   1-Acyl-sn-glycero-3-phosphoethanolamine (n-C16:1) + H2O -> sn-Glycero-3-phosphoethanolamine + H+ + Hexadecenoate (n-C16:1)  (cytosol)
   Genes: SA21305_RS16445 or SA21305_RS10030
   MetaNetX MNXR94196

130. Lysophospholipase L1 (2-acylglycerophosphoethanolamine, n-C18:0), EC 3.1.1.5
   1-Acyl-sn-glycero-3-phosphoethanolamine (n-C18:0) + H2O -> sn-Glycero-3-phosphoethanolamine + H+ + octadecanoate (n-C18:0)  (cytosol)
   Genes: SA21305_RS10030 or SA21305_RS16445
   MetaNetX MNXR80382

131. Lysophospholipase L1 (2-acylglycerophosphoethanolamine, n-C18:1), EC 3.1.1.5
   1-Acyl-sn-glycero-3-phosphoethanolamine (n-C18:1) + H2O -> sn-Glycero-3-phosphoethanolamine + H+ + octadecenoate (n-C18:1)  (cytosol)
   Genes: SA21305_RS10030 or SA21305_RS16445
   MetaNetX MNXR80383

132. Lysophospholipase L1 (2-acylglycerophosphoglycerol, n-C12:0), EC 3.1.1.5
   1-Acyl-sn-glycero-3-phosphoglycerol (n-C12:0) + H2O -> laurate + Glycerophosphoglycerol + H+  (cytosol)
   Genes: SA21305_RS10030 or SA21305_RS16445
   MetaNetX MNXR94197

133. Glycerophosphodiester phosphodiesterase (Glycerophosphoglycerol), EC 3.1.4.46
   Glycerophosphoglycerol + H2O -> Glycerol 3-phosphate + Glycerol + H+  (cytosol)
   Genes: SA21305_RS09525 or (SA21305_RS04080 or SA21305_RS07055 or SA21305_RS10615)
   MetaNetX MNXR69183

134. Lysophospholipase L1 (2-acylglycerophosphoglycerol, n-C14:0), EC 3.1.1.5
   1-Acyl-sn-glycero-3-phosphoglycerol (n-C14:0) + H2O -> Glycerophosphoglycerol + H+ + tetradecanoate (n-C14:0)  (cytosol)
   Genes: SA21305_RS10030 or SA21305_RS16445
   MetaNetX MNXR94198

135. Lysophospholipase L1 (2-acylglycerophosphoglycerol, n-C14:1), EC 3.1.1.5
   1-Acyl-sn-glycero-3-phosphoglycerol (n-C14:1) + H2O -> Glycerophosphoglycerol + H+ + tetradecenoate (n-C14:1)  (cytosol)
   Genes: SA21305_RS10030 or SA21305_RS16445
   MetaNetX MNXR94199

136. Lysophospholipase L1 (2-acylglycerophosphoglycerol, n-C16:0), EC 3.1.1.5
   1-Acyl-sn-glycero-3-phosphoglycerol (n-C16:0) + H2O -> Glycerophosphoglycerol + H+ + Hexadecanoate (n-C16:0)  (cytosol)
   Genes: SA21305_RS16445 or SA21305_RS10030
   MetaNetX MNXR94200

137. Lysophospholipase L1 (2-acylglycerophosphoglycerol, n-C16:1), EC 3.1.1.5
   1-Acyl-sn-glycero-3-phosphoglycerol (n-C16:1) + H2O -> Glycerophosphoglycerol + H+ + Hexadecenoate (n-C16:1)  (cytosol)
   Genes: SA21305_RS10030 or SA21305_RS16445
   MetaNetX MNXR94201

138. Lysophospholipase L1 (2-acylglycerophosphoglycerol, n-C18:0), EC 3.1.1.5
   1-Acyl-sn-glycero-3-phosphoglycerol (n-C18:0) + H2O -> Glycerophosphoglycerol + H+ + octadecanoate (n-C18:0)  (cytosol)
   Genes: SA21305_RS10030 or SA21305_RS16445
   MetaNetX MNXR94202

139. Lysophospholipase L1 (2-acylglycerophosphoglycerol, n-C18:1), EC 3.1.1.5
   1-Acyl-sn-glycero-3-phosphoglycerol (n-C18:1) + H2O -> Glycerophosphoglycerol + H+ + octadecenoate (n-C18:1)  (cytosol)
   Genes: SA21305_RS10030 or SA21305_RS16445
   MetaNetX MNXR69346

140. Lysophospholipase L2 (2-acylglycerophosphotidate, n-C12:0), EC 3.1.1.5
   2-dodecanoyl-sn-glycerol 3-phosphate + H2O -> laurate + Glycerol 3-phosphate + 2 H+  (cytosol)
   Genes: SA21305_RS10030 or SA21305_RS16445
   MetaNetX MNXR69347

141. Lysophospholipase L2 (2-acylglycerophosphotidate, n-C14:0), EC 3.1.1.5
   2-tetradecanoyl-sn-glycerol 3-phosphate + H2O -> Glycerol 3-phosphate + 2 H+ + tetradecanoate (n-C14:0)  (cytosol)
   Genes: SA21305_RS10030 or SA21305_RS16445
   MetaNetX MNXR69348

142. Lysophospholipase L2 (2-acylglycerophosphotidate, n-C14:1), EC 3.1.1.5
   2-tetradec-7-enoyl-sn-glycerol 3-phosphate + H2O -> Glycerol 3-phosphate + 2 H+ + tetradecenoate (n-C14:1)  (cytosol)
   Genes: SA21305_RS10030 or SA21305_RS16445
   MetaNetX MNXR69349

143. Lysophospholipase L2 (2-acylglycerophosphotidate, n-C16:0), EC 3.1.1.5
   2-hexadecanoyl-sn-glycerol 3-phosphate + H2O -> Glycerol 3-phosphate + 2 H+ + Hexadecanoate (n-C16:0)  (cytosol)
   Genes: SA21305_RS10030 or SA21305_RS16445
   MetaNetX MNXR83224

144. Lysophospholipase L2 (2-acylglycerophosphotidate, n-C16:1), EC 3.1.1.5
   2-hexadec-9-enoyl-sn-glycerol 3-phosphate + H2O -> Glycerol 3-phosphate + 2 H+ + Hexadecenoate (n-C16:1)  (cytosol)
   Genes: SA21305_RS10030 or SA21305_RS16445
   MetaNetX MNXR80385

145. Lysophospholipase L2 (2-acylglycerophosphotidate, n-C18:0), EC 3.1.1.5
   2-octadecanoyl-sn-glycerol 3-phosphate + H2O -> Glycerol 3-phosphate + 2 H+ + octadecanoate (n-C18:0)  (cytosol)
   Genes: SA21305_RS10030 or SA21305_RS16445
   MetaNetX MNXR83225

146. Lysophospholipase L2 (2-acylglycerophosphotidate, n-C18:1), EC 3.1.1.5
   2-octadec-11-enoyl-sn-glycerol 3-phosphate + H2O -> Glycerol 3-phosphate + 2 H+ + octadecenoate (n-C18:1)  (cytosol)
   Genes: SA21305_RS16445 or SA21305_RS10030
   MetaNetX MNXR69352

147. Lysophospholipase L2 (2-acylglycerophosphoethanolamine, n-C12:0), EC 3.1.1.5
   2-Acyl-sn-glycero-3-phosphoethanolamine (n-C12:0) + H2O -> laurate + sn-Glycero-3-phosphoethanolamine + H+  (cytosol)
   Genes: SA21305_RS16445 or SA21305_RS10030
   MetaNetX MNXR94217

148. Lysophospholipase L2 (2-acylglycerophosphoethanolamine, n-C14:0), EC 3.1.1.5
   2-Acyl-sn-glycero-3-phosphoethanolamine (n-C14:0) + H2O -> sn-Glycero-3-phosphoethanolamine + H+ + tetradecanoate (n-C14:0)  (cytosol)
   Genes: SA21305_RS16445 or SA21305_RS10030
   MetaNetX MNXR3312

149. Lysophospholipase L2 (2-acylglycerophosphoethanolamine, n-C14:1), EC 3.1.1.5
   2-Acyl-sn-glycero-3-phosphoethanolamine (n-C14:1) + H2O -> sn-Glycero-3-phosphoethanolamine + H+ + tetradecenoate (n-C14:1)  (cytosol)
   Genes: SA21305_RS16445 or SA21305_RS10030
   MetaNetX MNXR94218

150. Lysophospholipase L2 (2-acylglycerophosphoethanolamine, n-C16:0), EC 3.1.1.5
   2-Acyl-sn-glycero-3-phosphoethanolamine (n-C16:0) + H2O -> sn-Glycero-3-phosphoethanolamine + H+ + Hexadecanoate (n-C16:0)  (cytosol)
   Genes: SA21305_RS10030 or SA21305_RS16445
   MetaNetX MNXR69370

151. Lysophospholipase L2 (2-acylglycerophosphoethanolamine, n-C16:1), EC 3.1.1.5
   2-Acyl-sn-glycero-3-phosphoethanolamine (n-C16:1) + H2O -> sn-Glycero-3-phosphoethanolamine + H+ + Hexadecenoate (n-C16:1)  (cytosol)
   Genes: SA21305_RS10030 or SA21305_RS16445
   MetaNetX MNXR94219

152. Lysophospholipase L2 (2-acylglycerophosphoethanolamine, n-C18:0), EC 3.1.1.5
   2-Acyl-sn-glycero-3-phosphoethanolamine (n-C18:0) + H2O -> sn-Glycero-3-phosphoethanolamine + H+ + octadecanoate (n-C18:0)  (cytosol)
   Genes: SA21305_RS16445 or SA21305_RS10030
   MetaNetX MNXR69371

153. Lysophospholipase L2 (2-acylglycerophosphoethanolamine, n-C18:1), EC 3.1.1.5
   2-Acyl-sn-glycero-3-phosphoethanolamine (n-C18:1) + H2O -> sn-Glycero-3-phosphoethanolamine + H+ + octadecenoate (n-C18:1)  (cytosol)
   Genes: SA21305_RS10030 or SA21305_RS16445
   MetaNetX MNXR94220

154. Lysophospholipase L2 (2-acylglycerophosphoglycerol, n-C12:0), EC 3.1.1.5
   2-Acyl-sn-glycero-3-phosphoglycerol (n-C12:0) + H2O -> laurate + Glycerophosphoglycerol + H+  (cytosol)
   Genes: SA21305_RS10030 or SA21305_RS16445
   MetaNetX MNXR94221

155. Lysophospholipase L2 (2-acylglycerophosphoglycerol, n-C14:0), EC 3.1.1.5
   2-Acyl-sn-glycero-3-phosphoglycerol (n-C14:0) + H2O -> Glycerophosphoglycerol + H+ + tetradecanoate (n-C14:0)  (cytosol)
   Genes: SA21305_RS10030 or SA21305_RS16445
   MetaNetX MNXR94222

156. Lysophospholipase L2 (2-acylglycerophosphoglycerol, n-C14:1), EC 3.1.1.5
   2-Acyl-sn-glycero-3-phosphoglycerol (n-C14:1) + H2O -> Glycerophosphoglycerol + H+ + tetradecenoate (n-C14:1)  (cytosol)
   Genes: SA21305_RS16445 or SA21305_RS10030
   MetaNetX MNXR94223

157. Lysophospholipase L2 (2-acylglycerophosphoglycerol, n-C16:0), EC 3.1.1.5
   2-Acyl-sn-glycero-3-phosphoglycerol (n-C16:0) + H2O -> Glycerophosphoglycerol + H+ + Hexadecanoate (n-C16:0)  (cytosol)
   Genes: SA21305_RS16445 or SA21305_RS10030
   MetaNetX MNXR94224

158. Lysophospholipase L2 (2-acylglycerophosphoglycerol, n-C16:1), EC 3.1.1.5
   2-Acyl-sn-glycero-3-phosphoglycerol (n-C16:1) + H2O -> Glycerophosphoglycerol + H+ + Hexadecenoate (n-C16:1)  (cytosol)
   Genes: SA21305_RS16445 or SA21305_RS10030
   MetaNetX MNXR94225

159. Lysophospholipase L2 (2-acylglycerophosphoglycerol, n-C18:0), EC 3.1.1.5
   2-Acyl-sn-glycero-3-phosphoglycerol (n-C18:0) + H2O -> Glycerophosphoglycerol + H+ + octadecanoate (n-C18:0)  (cytosol)
   Genes: SA21305_RS16445 or SA21305_RS10030
   MetaNetX MNXR94226

160. Lysophospholipase L2 (2-acylglycerophosphoglycerol, n-C18:1), EC 3.1.1.5
   2-Acyl-sn-glycero-3-phosphoglycerol (n-C18:1) + H2O -> Glycerophosphoglycerol + H+ + octadecenoate (n-C18:1)  (cytosol)
   Genes: SA21305_RS16445 or SA21305_RS10030
   MetaNetX MNXR94227